Nicotinate and nicotinamide metabolism in Subdoligranulum variabile
Subsystem of 214851.71 (emmamglass/ProbioticsAndWomensHealth), a genome-scale metabolic model of Subdoligranulum variabile. It holds 17 reactions and 22 genes.
The model file names no subsystems; reactions are grouped by the subsystem or pathway that their identifiers have in BiGG, VMH, KEGG or MetaCyc, so a group may be only a fragment of its pathway.
The model names genes by KEGG entries, such as fpr:FP2_07790. These are probably homologs, not this organism's own genes.

- ATP + NAD <-> NADP + ADP + H+ in the cytosol. Rxnbwi-19.X (EC 2.7.1.23), encoded by fpr:FP2_07790.
- H2O + NAD -> AMP + 2 H+ + Nicotinamide ribonucleotide in the cytosol. NAD diphosphatase (EC 3.6.1.22, 3.6.1.9), encoded by fpr:FP2_10070 or pfo:Pfl01_2881.
- Nicotinamide ribonucleotide + H2O <-> Nicotinate ribonucleotide + NH3 in the cytosol. Nicotinamide-D-ribonucleotide amidohydrolase (EC 3.5.1.42), encoded by fpr:FP2_15540 or dds:Ddes_1466.
- H2O + Nicotinate ribonucleotide -> Phosphate + Nicotinate D-ribonucleoside in the cytosol. Nicotinate D-ribonucleotide phosphohydrolase (EC 3.1.3.5), encoded by ibu:IB211_02953c or cso:CLS_31860 or bih:BIP78_1623 or elm:ELI_2095.
- Nicotinate D-ribonucleoside + Phosphate <-> Niacin + H+ + Ribose 1-phosphate in the cytosol. Nicotinate D-ribonucleoside:orthophosphate ribosyltransferase (EC 2.4.2.1), encoded by apv:Apar_0977 or fpra:CG447_13185 or rbp:B6259_06735.
- H2O + NADP + Niacin <-> 6-Hydroxynicotinate + NADPH + H+ in the cytosol. nicotinate:NADP+ 6-oxidoreductase (hydroxylating) (EC 1.17.1.5), encoded by cpat:CLPA_c02870.
- PPi + Nicotinate ribonucleotide <-> PRPP + Niacin in the cytosol. Nicotinate Phosphoribosyltransferase (EC 2.4.2.11), encoded by css:Cst_c25470 or aaxa:NCTC10138_01451.
- H2O + Nicotinamide <-> NH3 + Niacin in the cytosol. Nicotinamidase (EC 3.5.1.19, 3.5.1.4), encoded by cpro:CPRO_14910.
- N-Ribosylnicotinamide + Phosphate <-> Nicotinamide + H+ + Ribose 1-phosphate in the cytosol. N-Ribosylnicotinamide:orthophosphate ribosyltransferase (EC 2.4.2.1), encoded by apv:Apar_0977 or fpra:CG447_13185 or rbp:B6259_06735.
- Deamido-NAD + H2O <-> AMP + 2 H+ + Nicotinate ribonucleotide in the cytosol. Deamino-NAD+ nucleotidohydrolase (EC 3.6.1.22, 3.6.1.9), encoded by fpr:FP2_10070 or pfo:Pfl01_2881.
- ATP + Nicotinate ribonucleotide -> PPi + Deamido-NAD in the cytosol. Atp:Nicotinamide-Nucleotide Adenylyltransferase, Nucleus (EC 2.7.7.1, 2.7.7.18), encoded by mul:MUL_3692 or smf:Smon_0517 or ccel:CCDG5_0474.
- H2O + ATP + L-Glutamine + Deamido-NAD -> NAD + PPi + AMP + L-Glutamate + 2 H+ in the cytosol. Nad(+) Synthase (Glutamine-Hydrolysing) (EC 6.3.5.1), encoded by fpr:FP2_09800.
- H2O + Nicotinamide ribonucleotide <-> Phosphate + N-Ribosylnicotinamide in the cytosol. Nicotinamide ribonucleotide phosphohydrolase (EC 3.1.3.5), encoded by ibu:IB211_02953c or cso:CLS_31860 or bih:BIP78_1623 or elm:ELI_2095.
- ATP + N-Ribosylnicotinamide <-> ADP + H+ + Nicotinamide ribonucleotide in the cytosol. ATP:N-ribosylnicotinamide 5'-phosphotransferase (EC 2.7.1.22), encoded by smf:Smon_0517.
- ATP + Nicotinamide ribonucleotide <-> NAD + PPi in the cytosol. Atp:Nicotinamide-Nucleotide Adenylyltransferase, Nucleus (EC 2.7.7.1, 2.7.7.18), encoded by mul:MUL_3692 or smf:Smon_0517 or ccel:CCDG5_0474.
- O2 + L-Aspartate -> Iminoaspartate + H2O2 in the cytosol. L-Aspartate Oxidase (EC 1.4.3.16), encoded by ttn:TTX_0293.
- Glycerone-phosphate + Iminoaspartate -> Quinolinate + 2 H2O + Phosphate + H+ in the cytosol. Quinolinate Synthase (EC 2.5.1.72), encoded by saga:M5M_19155.